A KEGG organism pathway
Organism: Vigna radiata (mung bean) (Eukaryotes > Plants > Eudicots > Pea family)
Derived from the reference map by orthology, which does not show that the pathway is active here.

Reaction sequence 1
1) Pyruvate => (S)-2-Acetolactate. (S)-2-Acetolactate + CO2 <=> 2 Pyruvate (R00226, EC 2.2.1.6). Catalysed by acetolactate synthase I/II/III large subunit: 106762551, 106776087; acetolactate synthase I/III small subunit: 106768850.
2) (S)-2-Acetolactate <=> 3-Hydroxy-3-methyl-2-oxobutanoic acid (R05071, EC 1.1.1.86). Catalysed by ketol-acid reductoisomerase: 106778599, 106780638.
3) 3-Hydroxy-3-methyl-2-oxobutanoic acid => (R)-2,3-Dihydroxy-3-methylbutanoate. (R)-2,3-Dihydroxy-3-methylbutanoate + NADP+ <=> 3-Hydroxy-3-methyl-2-oxobutanoic acid + NADPH + H+ (R04440, EC 1.1.1.86). Catalysed by ketol-acid reductoisomerase: 106778599, 106780638.
* Alternative to steps 2-3: (S)-2-Acetolactate => (R)-2,3-Dihydroxy-3-methylbutanoate. (R)-2,3-Dihydroxy-3-methylbutanoate + NADP+ <=> (S)-2-Acetolactate + NADPH + H+ (R04439, EC 1.1.1.86). Catalysed by ketol-acid reductoisomerase: 106778599, 106780638.
4) (R)-2,3-Dihydroxy-3-methylbutanoate => 3-Methyl-2-oxobutanoic acid. (R)-2,3-Dihydroxy-3-methylbutanoate <=> 3-Methyl-2-oxobutanoic acid + H2O (R04441, EC 4.2.1.9). Catalysed by dihydroxy-acid dehydratase: 106776052.
5) 3-Methyl-2-oxobutanoic acid <=> L-Valine. L-Valine + 2-Oxoglutarate <=> 3-Methyl-2-oxobutanoic acid + L-Glutamate (R01214, EC 2.6.1.42). Catalysed by branched-chain amino acid aminotransferase: 106760801, 106767843, 106768005, 106769117, 106777955.
6) New starting compound: 2-Oxobutanoate => (S)-2-Aceto-2-hydroxybutanoate. Pyruvate + 2-Oxobutanoate <=> (S)-2-Aceto-2-hydroxybutanoate + CO2 (R08648, EC 2.2.1.6). Catalysed by acetolactate synthase I/II/III large subunit: 106762551, 106776087; acetolactate synthase I/III small subunit: 106768850.
7) (S)-2-Aceto-2-hydroxybutanoate <=> (R)-3-Hydroxy-3-methyl-2-oxopentanoate (R05069, EC 1.1.1.86). Catalysed by ketol-acid reductoisomerase: 106778599, 106780638.
8) (R)-3-Hydroxy-3-methyl-2-oxopentanoate => (R)-2,3-Dihydroxy-3-methylpentanoate. (R)-2,3-Dihydroxy-3-methylpentanoate + NADP+ <=> (R)-3-Hydroxy-3-methyl-2-oxopentanoate + NADPH + H+ (R05068, EC 1.1.1.86). Catalysed by ketol-acid reductoisomerase: 106778599, 106780638.
9) (R)-2,3-Dihydroxy-3-methylpentanoate => (S)-3-Methyl-2-oxopentanoic acid. (R)-2,3-Dihydroxy-3-methylpentanoate <=> (S)-3-Methyl-2-oxopentanoic acid + H2O (R05070, EC 4.2.1.9). Catalysed by dihydroxy-acid dehydratase: 106776052.
10) (S)-3-Methyl-2-oxopentanoic acid <=> L-Isoleucine. L-Isoleucine + 2-Oxoglutarate <=> (S)-3-Methyl-2-oxopentanoic acid + L-Glutamate (R02199, EC 2.6.1.42). Catalysed by branched-chain amino acid aminotransferase: 106760801, 106767843, 106768005, 106769117, 106777955.

Reaction sequence 2
1) Oxaloacetate + Acetyl-CoA => Citrate. Citrate + CoA <=> Acetyl-CoA + H2O + Oxaloacetate (R00351, EC 2.3.3.1). Catalysed by citrate synthase: 106762674, 106764674, 106774381.
2) Citrate => Isocitrate. Citrate <=> cis-Aconitate + H2O (R01325, EC 4.2.1.3). Catalysed by aconitate hydratase: 106756277, 106762010, 106777667. Then: Isocitrate <=> cis-Aconitate + H2O (R01900, EC 4.2.1.3). Catalysed by aconitate hydratase: 106756277, 106762010, 106777667. Alternatively: Citrate <=> Isocitrate (R01324, EC 4.2.1.3). Catalysed by aconitate hydratase: 106756277, 106762010, 106777667.
3) Isocitrate => 2-Oxoglutarate. Isocitrate + NADP+ <=> Oxalosuccinate + NADPH + H+ (R01899, EC 1.1.1.42). Catalysed by isocitrate dehydrogenase: 106760787, 106765092, 106774537. Then: Oxalosuccinate <=> 2-Oxoglutarate + CO2 (R00268, EC 1.1.1.42). Catalysed by isocitrate dehydrogenase: 106760787, 106765092, 106774537. Alternatively: Isocitrate + NADP+ <=> 2-Oxoglutarate + CO2 + NADPH + H+ (R00267, EC 1.1.1.42). Catalysed by isocitrate dehydrogenase: 106760787, 106765092, 106774537. Alternatively: Isocitrate + NAD+ <=> 2-Oxoglutarate + CO2 + NADH + H+ (R00709, EC 1.1.1.41). Catalysed by isocitrate dehydrogenase (NAD+): 106764692, 106768314, 106772699, 106778084.

Reaction sequence 3
1) L-Glutamate => N-Acetyl-L-glutamate. Acetyl-CoA + L-Glutamate <=> CoA + N-Acetyl-L-glutamate (R00259, EC 2.3.1.1). Catalysed by glutamate N-acetyltransferase / amino-acid N-acetyltransferase: 106771122; amino-acid N-acetyltransferase: 106769203, 106778036.
2) N-Acetyl-L-glutamate => N-Acetyl-L-glutamate 5-phosphate. ATP + N-Acetyl-L-glutamate <=> ADP + N-Acetyl-L-glutamate 5-phosphate (R02649, EC 2.7.2.8). Catalysed by acetylglutamate kinase: 106760957.
3) N-Acetyl-L-glutamate 5-phosphate => N-Acetyl-L-glutamate 5-semialdehyde. N-Acetyl-L-glutamate 5-semialdehyde + Orthophosphate + NADP+ <=> N-Acetyl-L-glutamate 5-phosphate + NADPH + H+ (R03443, EC 1.2.1.38). Catalysed by N-acetyl-gamma-glutamyl-phosphate reductase: 106777054.
4) N-Acetyl-L-glutamate 5-semialdehyde => N-Acetylornithine. N-Acetylornithine + 2-Oxoglutarate <=> N-Acetyl-L-glutamate 5-semialdehyde + L-Glutamate (R02283, EC 2.6.1.11). Catalysed by acetylornithine aminotransferase: 106762964, 106770696.
5) N-Acetylornithine => L-Ornithine. N-Acetylornithine + H2O <=> Acetate + L-Ornithine (R00669, EC 3.5.1.14, 3.5.1.16). Catalysed by acetylornithine deacetylase: 106776959; aminoacylase: 106753643, 106765126. Alternatively: N-Acetylornithine + L-Glutamate <=> L-Ornithine + N-Acetyl-L-glutamate (R02282, EC 2.3.1.35). Catalysed by glutamate N-acetyltransferase / amino-acid N-acetyltransferase: 106771122.

Reaction sequence 4
1) 3-Methyl-2-oxobutanoic acid + Acetyl-CoA => alpha-Isopropylmalate. alpha-Isopropylmalate + CoA <=> Acetyl-CoA + 3-Methyl-2-oxobutanoic acid + H2O (R01213, EC 2.3.3.13). Catalysed by 2-isopropylmalate synthase: 106753721, 106758343, 106772130.
2) alpha-Isopropylmalate => (2R,3S)-3-Isopropylmalate. alpha-Isopropylmalate <=> 2-Isopropylmaleate + H2O (R03968, EC 4.2.1.33). Catalysed by 3-isopropylmalate/(R)-2-methylmalate dehydratase large subunit: 106771070, 106772732; 3-isopropylmalate/(R)-2-methylmalate dehydratase small subunit: 106774309. Then: (2R,3S)-3-Isopropylmalate <=> 2-Isopropylmaleate + H2O (R04001, EC 4.2.1.33). Catalysed by 3-isopropylmalate/(R)-2-methylmalate dehydratase large subunit: 106771070, 106772732; 3-isopropylmalate/(R)-2-methylmalate dehydratase small subunit: 106774309.
3) (2R,3S)-3-Isopropylmalate => 4-Methyl-2-oxopentanoate. (2R,3S)-3-Isopropylmalate + NAD+ <=> (2S)-2-Isopropyl-3-oxosuccinate + NADH + H+ (R04426, EC 1.1.1.85). Catalysed by 3-isopropylmalate dehydrogenase: 106759681. Then: 4-Methyl-2-oxopentanoate + CO2 <=> (2S)-2-Isopropyl-3-oxosuccinate (R01652). Non-enzymatic.

Reaction sequence 5 (genes listed for only part of it)
1) Pyruvate => (R)-2-Methylmalate. Reaction R07399. No gene is listed for this step.
2) (R)-2-Methylmalate => 2-Methylmaleate. (R)-2-Methylmalate <=> 2-Methylmaleate + H2O (R03896, EC 4.2.1.35). Catalysed by 3-isopropylmalate/(R)-2-methylmalate dehydratase large subunit: 106771070, 106772732; 3-isopropylmalate/(R)-2-methylmalate dehydratase small subunit: 106774309.
3) 2-Methylmaleate => D-erythro-3-Methylmalate. 2-Methylmaleate + H2O <=> D-erythro-3-Methylmalate (R03898, EC 4.2.1.35). Catalysed by 3-isopropylmalate/(R)-2-methylmalate dehydratase large subunit: 106771070, 106772732; 3-isopropylmalate/(R)-2-methylmalate dehydratase small subunit: 106774309.
4) D-erythro-3-Methylmalate => 2-Oxobutanoate. 2-Oxobutanoate + CO2 + NADH + H+ <=> D-erythro-3-Methylmalate + NAD+ (R00994, EC 1.1.1.85). Catalysed by 3-isopropylmalate dehydrogenase: 106759681.

Further reactions
* L-Aspartate => 4-Phospho-L-aspartate. ATP + L-Aspartate <=> ADP + 4-Phospho-L-aspartate (R00480, EC 2.7.2.4). Catalysed by aspartate kinase: 106773079.
* 4-Phospho-L-aspartate => L-Aspartate 4-semialdehyde. L-Aspartate 4-semialdehyde + Orthophosphate + NADP+ <=> 4-Phospho-L-aspartate + NADPH + H+ (R02291, EC 1.2.1.11). Catalysed by aspartate-semialdehyde dehydrogenase: 106763748.
* 2-Oxoglutarate <=> L-Glutamate. L-Alanine + 2-Oxoglutarate <=> Pyruvate + L-Glutamate (R00258, EC 2.6.1.2). Catalysed by alanine transaminase: 106778197; glutamate--glyoxylate aminotransferase: 106777621.
* Links 2-Oxoglutarate + L-Phenylalanine and L-Glutamate + Phenylpyruvate. L-Phenylalanine + 2-Oxoglutarate <=> Phenylpyruvate + L-Glutamate (R00694, EC 2.6.1.1). Catalysed by aspartate aminotransferase, chloroplastic: 106764754; aspartate aminotransferase, cytoplasmic: 106760737; aspartate aminotransferase, mitochondrial: 106754931, 106776015.
* Links 2-Oxoglutarate + L-Tyrosine and L-Glutamate + 3-(4-Hydroxyphenyl)pyruvate. L-Tyrosine + 2-Oxoglutarate <=> 3-(4-Hydroxyphenyl)pyruvate + L-Glutamate (R00734, EC 2.6.1.1). Catalysed by aspartate aminotransferase, chloroplastic: 106764754; aspartate aminotransferase, cytoplasmic: 106760737; aspartate aminotransferase, mitochondrial: 106754931, 106776015.
* 2-Oxoglutarate => Succinyl-CoA. 2-Oxoglutarate + CoA + NAD+ <=> Succinyl-CoA + CO2 + NADH + H+ (R08549, EC 1.2.1.105). Catalysed by 2-oxoglutarate dehydrogenase E1 component: 106759201, 106770733; dihydrolipoyl dehydrogenase: 106760144, 106765435, 106768284; 2-oxoglutarate dehydrogenase E2 component (dihydrolipoamide succinyltransferase): 106765110.
* 2-Oxoadipate => Glutaryl-CoA. 2-Oxoadipate + CoA + NAD+ <=> Glutaryl-CoA + CO2 + NADH + H+ (R01933, EC 1.2.1.-). Catalysed by dihydrolipoyl dehydrogenase: 106760144, 106765435, 106768284; 2-oxoglutarate dehydrogenase E2 component (dihydrolipoamide succinyltransferase): 106765110.
* Pyruvate => Acetyl-CoA. Pyruvate + CoA + NAD+ <=> Acetyl-CoA + CO2 + NADH + H+ (R00209, EC 1.2.1.104). Catalysed by pyruvate dehydrogenase E1 component subunit alpha: 106760161, 106762808, 106768556, 106780359; pyruvate dehydrogenase E1 component subunit beta: 106759465, 106775994; dihydrolipoyl dehydrogenase: 106760144, 106765435, 106768284; pyruvate dehydrogenase E2 component (dihydrolipoyllysine-residue acetyltransferase): 106761900, 106769639, 106772049, 106772727, 106778151.
* 3-Methyl-2-oxobutanoic acid => 2-Methylpropanoyl-CoA. 3-Methyl-2-oxobutanoic acid + CoA + NAD+ <=> 2-Methylpropanoyl-CoA + CO2 + NADH + H+ (R01210, EC 1.2.1.25). Catalysed by 2-oxoisovalerate dehydrogenase E1 component subunit alpha: 106754716, 106778836; 2-oxoisovalerate dehydrogenase E1 component subunit beta: 106754885; dihydrolipoyl dehydrogenase: 106760144, 106765435, 106768284; 2-oxoisovalerate dehydrogenase E2 component (dihydrolipoyl transacylase): 106768191.
* 2-Oxobutanoate <=> (S)-2-Aminobutanoate. (S)-2-Aminobutanoate + 2-Oxoglutarate <=> 2-Oxobutanoate + L-Glutamate (R10991, EC 2.6.1.42). Catalysed by branched-chain amino acid aminotransferase: 106760801, 106767843, 106768005, 106769117, 106777955.
* 2-Oxobutanoate <=> (S)-2-Aminobutanoate. L-Alanine + 2-Oxobutanoate <=> Pyruvate + (S)-2-Aminobutanoate (R10992, EC 2.6.1.44). Catalysed by alanine-glyoxylate transaminase / (R)-3-amino-2-methylpropionate-pyruvate transaminase: 106758593, 106767849, 106774302.
* (S)-3-Methyl-2-oxopentanoic acid => (S)-2-Methylbutanoyl-CoA. (S)-3-Methyl-2-oxopentanoic acid + CoA + NAD+ <=> (S)-2-Methylbutanoyl-CoA + CO2 + NADH + H+ (R03171, EC 1.2.1.25). Catalysed by 2-oxoisovalerate dehydrogenase E1 component subunit alpha: 106754716, 106778836; 2-oxoisovalerate dehydrogenase E1 component subunit beta: 106754885; dihydrolipoyl dehydrogenase: 106760144, 106765435, 106768284; 2-oxoisovalerate dehydrogenase E2 component (dihydrolipoyl transacylase): 106768191.
* Oxaloacetate <=> L-Aspartate. L-Aspartate + 2-Oxoglutarate <=> Oxaloacetate + L-Glutamate (R00355, EC 2.6.1.1). Catalysed by aspartate aminotransferase, chloroplastic: 106764754; aspartate aminotransferase, cytoplasmic: 106760737; aspartate aminotransferase, mitochondrial: 106754931, 106776015.
* alpha-Isopropylmalate => (2R,3S)-3-Isopropylmalate. (2R,3S)-3-Isopropylmalate <=> alpha-Isopropylmalate (R10170, EC 4.2.1.33). Catalysed by 3-isopropylmalate/(R)-2-methylmalate dehydratase large subunit: 106771070, 106772732; 3-isopropylmalate/(R)-2-methylmalate dehydratase small subunit: 106774309.
* (2R,3S)-3-Isopropylmalate => 4-Methyl-2-oxopentanoate. (2R,3S)-3-Isopropylmalate + NAD+ <=> 4-Methyl-2-oxopentanoate + CO2 + NADH + H+ (R10052, EC 1.1.1.85). Catalysed by 3-isopropylmalate dehydrogenase: 106759681.
* 4-Methyl-2-oxopentanoate <=> L-Leucine. L-Leucine + 2-Oxoglutarate <=> 4-Methyl-2-oxopentanoate + L-Glutamate (R01090, EC 2.6.1.42). Catalysed by branched-chain amino acid aminotransferase: 106760801, 106767843, 106768005, 106769117, 106777955.
* 4-Methyl-2-oxopentanoate => 3-Methylbutanoyl-CoA. 4-Methyl-2-oxopentanoate + CoA + NAD+ <=> 3-Methylbutanoyl-CoA + CO2 + NADH + H+ (R01651, EC 1.2.1.25). Catalysed by 2-oxoisovalerate dehydrogenase E1 component subunit alpha: 106754716, 106778836; 2-oxoisovalerate dehydrogenase E1 component subunit beta: 106754885; dihydrolipoyl dehydrogenase: 106760144, 106765435, 106768284; 2-oxoisovalerate dehydrogenase E2 component (dihydrolipoyl transacylase): 106768191.
* L-Alanine <=> Pyruvate. L-Alanine + Glyoxylate <=> Pyruvate + Glycine (R00369, EC 2.6.1.44). Catalysed by alanine-glyoxylate transaminase / (R)-3-amino-2-methylpropionate-pyruvate transaminase: 106758593, 106767849, 106774302; alanine-glyoxylate transaminase / serine-glyoxylate transaminase / serine-pyruvate transaminase: 106753041; glutamate--glyoxylate aminotransferase: 106777621.
* Indolylmethylthiohydroximate => Indolylmethyl-desulfoglucosinolate. Indolylmethylthiohydroximate + UDP-glucose <=> Indolylmethyl-desulfoglucosinolate + UDP (R08164, EC 2.4.1.195). Catalysed by N-hydroxythioamide S-beta-glucosyltransferase: 106754697.
* 2-(2'-Methylthio)ethylmalic acid <=> 3-(2'-Methylthio)ethylmalic acid (R08620, EC 4.2.1.170). Catalysed by 3-isopropylmalate/(R)-2-methylmalate dehydratase large subunit: 106771070, 106772732.
* Links 2-Oxo-5-methylthiopentanoic acid and Homomethionine. 2-Oxo-5-methylthiopentanoic acid + L-Amino acid <=> Homomethionine + 2-Oxo acid (R08622, EC 2.6.1.-). Catalysed by branched-chain amino acid aminotransferase: 106760801, 106767843, 106768005, 106769117, 106777955.
* 4-Methylthiobutylthiohydroximate => 3-Methylthiopropyl-desulfoglucosinolate. 4-Methylthiobutylthiohydroximate + UDP-glucose <=> 3-Methylthiopropyl-desulfoglucosinolate + UDP (R08668, EC 2.4.1.195). Catalysed by N-hydroxythioamide S-beta-glucosyltransferase: 106754697.
* 2-(3'-Methylthio)propylmalic acid <=> 3-(3'-Methylthio)propylmalic acid (R08624, EC 4.2.1.170). Catalysed by 3-isopropylmalate/(R)-2-methylmalate dehydratase large subunit: 106771070, 106772732.
* Links 2-Oxo-6-methylthiohexanoic acid and Dihomomethionine. 2-Oxo-6-methylthiohexanoic acid + L-Amino acid <=> Dihomomethionine + 2-Oxo acid (R08626, EC 2.6.1.-). Catalysed by branched-chain amino acid aminotransferase: 106760801, 106767843, 106768005, 106769117, 106777955.
* 2-(4'-Methylthio)butylmalic acid <=> 3-(4'-Methylthio)butylmalic acid (R08628, EC 4.2.1.170). Catalysed by 3-isopropylmalate/(R)-2-methylmalate dehydratase large subunit: 106771070, 106772732.
* 2-(5'-Methylthio)pentylmalic acid <=> 3-(5'-Methylthio)pentylmalic acid (R08634, EC 4.2.1.170). Catalysed by 3-isopropylmalate/(R)-2-methylmalate dehydratase large subunit: 106771070, 106772732.
* 2-(6'-Methylthio)hexylmalic acid <=> 3-(6'-Methylthio)hexylmalic acid (R08641, EC 4.2.1.170). Catalysed by 3-isopropylmalate/(R)-2-methylmalate dehydratase large subunit: 106771070, 106772732.
* 2-(7'-Methylthio)heptylmalic acid <=> 3-(7'-Methylthio)heptylmalic acid (R08645, EC 4.2.1.170). Catalysed by 3-isopropylmalate/(R)-2-methylmalate dehydratase large subunit: 106771070, 106772732.
* Phenylacetothiohydroximate => Benzyl-desulfoglucosinolate. UDP-glucose + Phenylacetothiohydroximate <=> UDP + Desulfoglucotropeolin (R03213, EC 2.4.1.195). Catalysed by N-hydroxythioamide S-beta-glucosyltransferase: 106754697.

Name of this pathway: 2-Oxocarboxylic acid metabolism - Vigna radiata (mung bean)
KEGG pathway vra01210
Class: Pathway map

Modules complete in this genome
* Valine/isoleucine biosynthesis, pyruvate => valine / 2-oxobutanoate => isoleucine (M00019)
* Ornithine biosynthesis, glutamate => ornithine (M00028)
* Citrate cycle, first carbon oxidation, oxaloacetate => 2-oxoglutarate (M00010)
* Citrate cycle, second carbon oxidation, 2-oxoglutarate => oxaloacetate (M00011)
* Leucine biosynthesis, 2-oxoisovalerate => 2-oxoisocaproate (M00432)
* Pyruvate oxidation, pyruvate => acetyl-CoA (M00307)
